2047.689 (emmamglass/Bacterial_Pathogens_GENRE_Database): Metabolism of xenobiotics by cytochrome P450
Organism: Rothia dentocariosa
10 reactions and 7 genes.
The model file names no subsystems; reactions are grouped by the subsystem or pathway that their identifiers have in BiGG, VMH, KEGG or MetaCyc, so a group may be only a fragment of its pathway.
The model names genes by KEGG entries, such as efq:DR75_2149. These are probably homologs, not this organism's own genes.

1. Trichloroethanol:NAD+ oxidoreductase (rxn32682_c), EC 1.1.1.1
   Chloral hydrate + NADH + H+ <=> Trichloroethanol + H2O + NAD  (cytosol)
   Genes: efq:DR75_2149 or ret:RHE_CH00460 or blo:BL1090 or rdn:HMPREF0733_11029 or lfu:HR49_11570 or std:SPPN_10495

2. bromobenzene-3,4-oxide hydrolase (rxn04874_c), EC 3.3.2.9
   Bromobenzene-3,4-oxide + H2O <=> Bromobenzene-3,4-dihydrodiol  (cytosol)
   Genes: bcl:ABC1387

3. (1R,2S)-naphthalene 1,2-oxide hydrolase (rxn15644_c), EC 3.3.2.9
   (1R,2S)-Naphthalene epoxide + H2O <=> trans-1,2-Dihydronaphthalene-1,2-diol  (cytosol)
   Genes: bcl:ABC1387

4. epoxide hydrolase (rxn16247_c), EC 3.3.2.9
   2,3-Epoxyaflatoxin B1 + H2O <=> Aflatoxin B1 diol  (cytosol)
   Genes: bcl:ABC1387

5. microsomal epoxide hydrolase (rxn16254_c), EC 3.3.2.9
   1a,11b-Dihydro-4,9-dimethylbenz[a]anthra[3,4-b]oxirene + H2O <=> trans-3,4-Dihydro-3,4-dihydroxy-7,12-dimethylbenz[a]anthracene  (cytosol)
   Genes: bcl:ABC1387

6. (1S,2R)-naphthalene 1,2-oxide hydrolase (rxn32737_c), EC 3.3.2.9
   (1S,2R)-Naphthalene epoxide + H2O <=> 1,2-Dihydronaphthalene-1,2-diol  (cytosol)
   Genes: bcl:ABC1387

7. benzo[a]pyrene-7,8-oxide hydrolase (rxn15651_c), EC 3.3.2.9
   Benzo[a]pyrene-7,8-oxide + H2O <=> Benzo[a]pyrene-cis-7,8-dihydrodiol  (cytosol)
   Genes: bcl:ABC1387

8. 1-nitronaphthalene-5,6-oxide hydrolase (rxn04834_c), EC 3.3.2.9
   1-Nitronaphthalene-5,6-oxide + H2O <=> 1,2-Dihydro-5-nitro-1,2-naphthalenediol  (cytosol)
   Genes: bcl:ABC1387

9. microsomal epoxide hydrolase (rxn16280_c), EC 3.3.2.9
   7,12-Dimethylbenz[a]anthracene 5,6-oxide + H2O <=> trans-5,6-Dihydro-5,6-dihydroxy-7,12-dimethylbenz[a]anthracene  (cytosol)
   Genes: bcl:ABC1387

10. bromobenzene-2,3-oxide hydrolase (rxn04875_c), EC 3.3.2.9
   Bromobenzene-2,3-oxide + H2O <=> Bromobenzene-2,3-dihydrodiol  (cytosol)
   Genes: bcl:ABC1387